Biosynthesis of cofactors - Haemophilus influenzae 10810 (serotype b)
KEGG pathway hiu01240
Organism: Haemophilus influenzae 10810 (serotype b) (Prokaryotes > Bacteria > other Gammaproteobacteria > Haemophilus)
The steps and any description are KEGG's general ones. This genome's genes are matched to them by orthology.
Class: Pathway map

Pimeloyl-ACP biosynthesis, BioC-BioH pathway, malonyl-ACP => pimeloyl-ACP (module M00572, complete in this genome):
Step 1: Malonyl-[acyl-carrier protein] => Malonyl-[acp] methyl ester. S-Adenosyl-L-methionine + Malonyl-[acyl-carrier protein] <=> S-Adenosyl-L-homocysteine + Malonyl-[acp] methyl ester (R09543, EC 2.1.1.197). Catalysed by malonyl-CoA O-methyltransferase: HIB_17090.
Step 2: Malonyl-[acp] methyl ester => 3-Ketoglutaryl-[acp] methyl ester. Malonyl-[acp] methyl ester + Malonyl-[acyl-carrier protein] <=> 3-Ketoglutaryl-[acp] methyl ester + CO2 + Acyl-carrier protein (R10115, EC 2.3.1.41). Catalysed by 3-oxoacyl-[acyl-carrier-protein] synthase I: HIB_16930.
Step 3: 3-Ketoglutaryl-[acp] methyl ester => 3-Hydroxyglutaryl-[acp] methyl ester. 3-Ketoglutaryl-[acp] methyl ester + NADPH + H+ <=> 3-Hydroxyglutaryl-[acp] methyl ester + NADP+ (R10116, EC 1.1.1.100). Catalysed by 3-oxoacyl-[acyl-carrier protein] reductase: HIB_02080.
Step 4: 3-Hydroxyglutaryl-[acp] methyl ester => Enoylglutaryl-[acp] methyl ester. 3-Hydroxyglutaryl-[acp] methyl ester <=> Enoylglutaryl-[acp] methyl ester + H2O (R10117, EC 4.2.1.59). Catalysed by 3-hydroxyacyl-[acyl-carrier-protein] dehydratase: HIB_12210.
Step 5: Enoylglutaryl-[acp] methyl ester => Glutaryl-[acp] methyl ester. Enoylglutaryl-[acp] methyl ester + NADPH + H+ <=> Glutaryl-[acp] methyl ester + NADP+ (R10118, EC 1.3.1.10). Catalysed by enoyl-[acyl-carrier protein] reductase I: HIB_19080.
Step 6: Glutaryl-[acp] methyl ester => 3-Ketopimeloyl-[acp] methyl ester. Glutaryl-[acp] methyl ester + Malonyl-[acyl-carrier protein] <=> 3-Ketopimeloyl-[acp] methyl ester + CO2 + Acyl-carrier protein (R10119, EC 2.3.1.41). Catalysed by 3-oxoacyl-[acyl-carrier-protein] synthase I: HIB_16930.
Step 7: 3-Ketopimeloyl-[acp] methyl ester => 3-Hydroxypimeloyl-[acp] methyl ester. 3-Ketopimeloyl-[acp] methyl ester + NADPH + H+ <=> 3-Hydroxypimeloyl-[acp] methyl ester + NADP+ (R10120, EC 1.1.1.100). Catalysed by 3-oxoacyl-[acyl-carrier protein] reductase: HIB_02080.
Step 8: 3-Hydroxypimeloyl-[acp] methyl ester => Enoylpimeloyl-[acp] methyl ester. 3-Hydroxypimeloyl-[acp] methyl ester <=> Enoylpimeloyl-[acp] methyl ester + H2O (R10121, EC 4.2.1.59). Catalysed by 3-hydroxyacyl-[acyl-carrier-protein] dehydratase: HIB_12210.
Step 9: Enoylpimeloyl-[acp] methyl ester => Pimeloyl-[acyl-carrier protein] methyl ester. Enoylpimeloyl-[acp] methyl ester + NADPH + H+ <=> Pimeloyl-[acyl-carrier protein] methyl ester + NADP+ (R10122, EC 1.3.1.10). Catalysed by enoyl-[acyl-carrier protein] reductase I: HIB_19080.
Step 10: Pimeloyl-[acyl-carrier protein] methyl ester => Pimeloyl-[acyl-carrier protein]. Pimeloyl-[acyl-carrier protein] methyl ester + H2O <=> Pimeloyl-[acyl-carrier protein] + Methanol (R09725, EC 3.1.1.85). Catalysed by pimeloyl-[acyl-carrier protein] methyl ester esterase: HIB_17100.

Tetrahydrofolate biosynthesis, GTP => THF (module M00126, complete in this genome):
Step 1: GTP => Formamidopyrimidine nucleoside triphosphate. GTP + H2O <=> Formamidopyrimidine nucleoside triphosphate (R00428, EC 3.5.4.16). Catalysed by GTP cyclohydrolase IA: HIB_16550.
Step 2: Formamidopyrimidine nucleoside triphosphate => 2,5-Diaminopyrimidine nucleoside triphosphate. Formamidopyrimidine nucleoside triphosphate + H2O <=> 2,5-Diaminopyrimidine nucleoside triphosphate + Formate (R05046, EC 3.5.4.16). Catalysed by GTP cyclohydrolase IA: HIB_16550.
Step 3: 2,5-Diaminopyrimidine nucleoside triphosphate <=> 2,5-Diamino-6-(5'-triphosphoryl-3',4'-trihydroxy-2'-oxopentyl)-amino-4-oxopyrimidine (R05048, EC 3.5.4.16). Catalysed by GTP cyclohydrolase IA: HIB_16550.
Step 4: 2,5-Diamino-6-(5'-triphosphoryl-3',4'-trihydroxy-2'-oxopentyl)-amino-4-oxopyrimidine => 7,8-Dihydroneopterin 3'-triphosphate. 7,8-Dihydroneopterin 3'-triphosphate + H2O <=> 2,5-Diamino-6-(5'-triphosphoryl-3',4'-trihydroxy-2'-oxopentyl)-amino-4-oxopyrimidine (R04639, EC 3.5.4.16). Catalysed by GTP cyclohydrolase IA: HIB_16550.
Step 5: 7,8-Dihydroneopterin 3'-triphosphate => Dihydroneopterin phosphate. 7,8-Dihydroneopterin 3'-triphosphate + H2O <=> Dihydroneopterin phosphate + Diphosphate (R04638, EC 3.6.1.67). Catalysed by dihydroneopterin triphosphate diphosphatase: HIB_04340.
Step 6: Dihydroneopterin phosphate => 7,8-Dihydroneopterin. Reaction R04621. No gene is listed for this step.
Step 7: 7,8-Dihydroneopterin => 6-(Hydroxymethyl)-7,8-dihydropterin. 7,8-Dihydroneopterin <=> Glycolaldehyde + 6-(Hydroxymethyl)-7,8-dihydropterin (R03504, EC 4.1.2.25). Catalysed by 7,8-dihydroneopterin aldolase/epimerase/oxygenase: HIB_03240.
Step 8: 6-(Hydroxymethyl)-7,8-dihydropterin => 6-Hydroxymethyl-7,8-dihydropterin diphosphate. ATP + 6-(Hydroxymethyl)-7,8-dihydropterin <=> AMP + 6-Hydroxymethyl-7,8-dihydropterin diphosphate (R03503, EC 2.7.6.3). Catalysed by 2-amino-4-hydroxy-6-hydroxymethyldihydropteridine diphosphokinase: HIB_00570.
Step 9: From the product of step 7: 6-(Hydroxymethyl)-7,8-dihydropterin => Dihydropteroate. 6-(Hydroxymethyl)-7,8-dihydropterin + 4-Aminobenzoate <=> Dihydropteroate + H2O (R03066, EC 2.5.1.15). Catalysed by dihydropteroate synthase: HIB_16720.
Step 10: From the product of step 8: 6-Hydroxymethyl-7,8-dihydropterin diphosphate => Dihydropteroate. 6-Hydroxymethyl-7,8-dihydropterin diphosphate + 4-Aminobenzoate <=> Diphosphate + Dihydropteroate (R03067, EC 2.5.1.15). Catalysed by dihydropteroate synthase: HIB_16720.
Step 11: Dihydropteroate => Dihydrofolate. ATP + Dihydropteroate + L-Glutamate <=> ADP + Orthophosphate + Dihydrofolate (R02237, EC 6.3.2.12, 6.3.2.17). Catalysed by dihydrofolate synthase / folylpolyglutamate synthase: HIB_14160.
Step 12: Dihydrofolate <=> Tetrahydrofolate. Tetrahydrofolate + NAD+ <=> Dihydrofolate + NADH + H+ (R00936, EC 1.5.1.3). Catalysed by dihydrofolate reductase: HIB_10320. Alternatively: Tetrahydrofolate + NADP+ <=> Dihydrofolate + NADPH + H+ (R00939, EC 1.5.1.3). Catalysed by dihydrofolate reductase: HIB_10320.

Pyrimidine ribonucleotide biosynthesis, UMP => UDP/UTP,CDP/CTP (module M00052, complete in this genome):
Step 1: UMP <=> UDP. ATP + UMP <=> ADP + UDP (R00158, EC 2.7.4.22). Catalysed by uridylate kinase: HIB_12230.
Step 2: UDP <=> UTP. ATP + UDP <=> ADP + UTP (R00156, EC 2.7.4.6). Catalysed by nucleoside-diphosphate kinase: HIB_10090.
Step 3: UTP => CTP. ATP + UTP + Ammonia <=> ADP + Orthophosphate + CTP (R00571, EC 6.3.4.2). Catalysed by CTP synthase: HIB_12340. Alternatively: ATP + UTP + L-Glutamine + H2O <=> ADP + Orthophosphate + CTP + L-Glutamate (R00573, EC 6.3.4.2). Catalysed by CTP synthase: HIB_12340.
Step 4: CTP <=> CDP. ATP + CDP <=> ADP + CTP (R00570, EC 2.7.4.6). Catalysed by nucleoside-diphosphate kinase: HIB_10090.

Coenzyme A biosynthesis, pantothenate => CoA (module M00120, complete in this genome):
Step 1: Pantothenate => D-4'-Phosphopantothenate. ATP + Pantothenate <=> ADP + D-4'-Phosphopantothenate (R03018, EC 2.7.1.33). Catalysed by type I pantothenate kinase: HIB_07610.
Step 2: D-4'-Phosphopantothenate => (R)-4'-Phosphopantothenoyl-L-cysteine. CTP + D-4'-Phosphopantothenate + L-Cysteine <=> CMP + Diphosphate + (R)-4'-Phosphopantothenoyl-L-cysteine (R04231, EC 6.3.2.5). Catalysed by phosphopantothenoylcysteine decarboxylase / phosphopantothenate---cysteine ligase: HIB_10920.
Step 3: (R)-4'-Phosphopantothenoyl-L-cysteine => Pantetheine 4'-phosphate. (R)-4'-Phosphopantothenoyl-L-cysteine <=> Pantetheine 4'-phosphate + CO2 (R03269, EC 4.1.1.36). Catalysed by phosphopantothenoylcysteine decarboxylase / phosphopantothenate---cysteine ligase: HIB_10920.
Step 4: Pantetheine 4'-phosphate => Dephospho-CoA. ATP + Pantetheine 4'-phosphate <=> Diphosphate + Dephospho-CoA (R03035, EC 2.7.7.3). Catalysed by pantetheine-phosphate adenylyltransferase: HIB_07810.
Step 5: Dephospho-CoA => CoA. ATP + Dephospho-CoA <=> ADP + CoA (R00130, EC 2.7.1.24). Catalysed by dephospho-CoA kinase: HIB_10230.

Biotin biosynthesis, pimeloyl-ACP/CoA => biotin (module M00123, complete in this genome):
Step 1: Pimeloyl-[acyl-carrier protein] => 8-Amino-7-oxononanoate. Pimeloyl-[acyl-carrier protein] + L-Alanine <=> 8-Amino-7-oxononanoate + Acyl-carrier protein + CO2 (R10124, EC 2.3.1.47). Catalysed by 8-amino-7-oxononanoate synthase: HIB_17110.
Step 2: New starting compound: Pimeloyl-CoA => 8-Amino-7-oxononanoate. Pimeloyl-CoA + L-Alanine <=> 8-Amino-7-oxononanoate + CoA + CO2 (R03210, EC 2.3.1.47). Catalysed by 8-amino-7-oxononanoate synthase: HIB_17110.
Step 3: 8-Amino-7-oxononanoate => 7,8-Diaminononanoate. S-Adenosyl-L-methionine + 8-Amino-7-oxononanoate <=> S-Adenosyl-4-methylthio-2-oxobutanoate + 7,8-Diaminononanoate (R03231, EC 2.6.1.62). Catalysed by adenosylmethionine---8-amino-7-oxononanoate aminotransferase: HIB_17120.
Step 4: 7,8-Diaminononanoate => Dethiobiotin. ATP + 7,8-Diaminononanoate + CO2 <=> ADP + Orthophosphate + Dethiobiotin (R03182, EC 6.3.3.3). Catalysed by dethiobiotin synthetase: HIB_16530, HIB_17080.
Step 5: Dethiobiotin => Biotin. Dethiobiotin + Sulfur donor + 2 S-Adenosyl-L-methionine + 2 e- + 2 H+ <=> Biotin + 2 L-Methionine + 2 5'-Deoxyadenosine (R01078, EC 2.8.1.6). Catalysed by biotin synthase: HIB_11920.

Molybdenum cofactor biosynthesis, GTP => molybdenum cofactor (module M00880, complete in this genome):
Step 1: GTP => (8S)-3',8-Cyclo-7,8-dihydroguanosine 5'-triphosphate. GTP + S-Adenosyl-L-methionine + Reduced acceptor <=> (8S)-3',8-Cyclo-7,8-dihydroguanosine 5'-triphosphate + 5'-Deoxyadenosine + L-Methionine + Acceptor (R09394, EC 4.1.99.22). Catalysed by GTP 3',8-cyclase: HIB_18530.
Step 2: (8S)-3',8-Cyclo-7,8-dihydroguanosine 5'-triphosphate => Precursor Z. (8S)-3',8-Cyclo-7,8-dihydroguanosine 5'-triphosphate + H2O <=> Precursor Z + Diphosphate (R11372, EC 4.6.1.17). Catalysed by cyclic pyranopterin monophosphate synthase: HIB_18520.
Step 3: Precursor Z => Molybdopterin. Precursor Z + 2 Thiocarboxy-[sulfur-carrier protein] <=> Molybdopterin + 2 Sulfur-carrier protein (R09395, EC 2.8.1.12). Catalysed by molybdopterin synthase catalytic subunit: HIB_18500.
Step 4: Molybdopterin => Adenylated molybdopterin. ATP + Molybdopterin <=> Diphosphate + Adenylated molybdopterin (R09726, EC 2.7.7.75). Catalysed by molybdopterin adenylyltransferase: HIB_04500.
Step 5: Adenylated molybdopterin => Molybdoenzyme molybdenum cofactor. Adenylated molybdopterin + Molybdate <=> Molybdoenzyme molybdenum cofactor + AMP + H2O (R09735, EC 2.10.1.1). Catalysed by molybdopterin molybdotransferase: HIB_16560.

Adenine ribonucleotide biosynthesis, IMP => ADP,ATP (module M00049, complete in this genome):
Step 1: IMP => N6-(1,2-Dicarboxyethyl)-AMP. GTP + IMP + L-Aspartate <=> GDP + Orthophosphate + N6-(1,2-Dicarboxyethyl)-AMP (R01135, EC 6.3.4.4). Catalysed by adenylosuccinate synthase: HIB_18120.
Step 2: N6-(1,2-Dicarboxyethyl)-AMP => AMP. N6-(1,2-Dicarboxyethyl)-AMP <=> Fumarate + AMP (R01083, EC 4.3.2.2). Catalysed by adenylosuccinate lyase: HIB_07680.
Step 3: AMP => ADP. ATP + AMP <=> 2 ADP (R00127, EC 2.7.4.3). Catalysed by adenylate kinase: HIB_04630.
Step 4: ADP => ATP. ATP + NDP <=> ADP + Nucleoside triphosphate (R00331, EC 2.7.4.6). Catalysed by nucleoside-diphosphate kinase: HIB_10090.

Lipoic acid biosynthesis, plants and bacteria, octanoyl-ACP => dihydrolipoyl-E2/H (module M00881, complete in this genome):
Step 1: Octanoyl-[acp] => [Lipoyl-carrier protein E2]-N6-octanoyl-L-lysine. Octanoyl-[acp] + Lipoyl-carrier protein E2 <=> [Lipoyl-carrier protein E2]-N6-octanoyl-L-lysine + Acyl-carrier protein (R12427, EC 2.3.1.181). Catalysed by lipoyl(octanoyl) transferase: HIB_00270.
Step 2: [Lipoyl-carrier protein E2]-N6-octanoyl-L-lysine => Enzyme N6-(dihydrolipoyl)lysine. [Lipoyl-carrier protein E2]-N6-octanoyl-L-lysine + [Fe-S] cluster scaffold protein carrying a [4Fe-4S]2+ cluster + 2 S-Adenosyl-L-methionine + 2 Reduced [2Fe-2S] ferredoxin + 8 H+ <=> Enzyme N6-(dihydrolipoyl)lysine + [Fe-S] cluster scaffold protein + 2 Hydrogen sulfide + 4 Fe2+ + 2 L-Methionine + 2 5'-Deoxyadenosine + 2 Oxidized [2Fe-2S] ferredoxin (R12423, EC 2.8.1.8). Catalysed by lipoyl synthase: HIB_00260.
Step 3: From the substrate of step 1: Octanoyl-[acp] => [Glycine cleavage system H]-N6-octanoyl-L-lysine. Octanoyl-[acp] + Glycine cleavage system H <=> [Glycine cleavage system H]-N6-octanoyl-L-lysine + Acyl-carrier protein (R12428, EC 2.3.1.181). Catalysed by lipoyl(octanoyl) transferase: HIB_00270.
Step 4: [Glycine cleavage system H]-N6-octanoyl-L-lysine => Dihydrolipoylprotein. [Glycine cleavage system H]-N6-octanoyl-L-lysine + [Fe-S] cluster scaffold protein carrying a [4Fe-4S]2+ cluster + 2 S-Adenosyl-L-methionine + 2 Reduced [2Fe-2S] ferredoxin + 8 H+ <=> Dihydrolipoylprotein + [Fe-S] cluster scaffold protein + 2 Hydrogen sulfide + 4 Fe2+ + 2 L-Methionine + 2 5'-Deoxyadenosine + 2 Oxidized [2Fe-2S] ferredoxin (R12424, EC 2.8.1.8). Catalysed by lipoyl synthase: HIB_00260.

Riboflavin biosynthesis, plants and bacteria, GTP => riboflavin/FMN/FAD (module M00125, partly present):
Step 1: GTP => 2,5-Diamino-6-(5-phospho-D-ribosylamino)pyrimidin-4(3H)-one. GTP + 4 H2O <=> Formate + 2,5-Diamino-6-(5-phospho-D-ribosylamino)pyrimidin-4(3H)-one + 2 Orthophosphate (R00425, EC 3.5.4.25). Catalysed by GTP cyclohydrolase II: HIB_02640.
Step 2: 2,5-Diamino-6-(5-phospho-D-ribosylamino)pyrimidin-4(3H)-one => 5-Amino-6-(5'-phosphoribosylamino)uracil. 2,5-Diamino-6-(5-phospho-D-ribosylamino)pyrimidin-4(3H)-one + H2O <=> 5-Amino-6-(5'-phosphoribosylamino)uracil + Ammonia (R03459, EC 3.5.4.26). Catalysed by diaminohydroxyphosphoribosylaminopyrimidine deaminase / 5-amino-6-(5-phosphoribosylamino)uracil reductase: HIB_10820.
Step 3: 5-Amino-6-(5'-phosphoribosylamino)uracil => 5-Amino-6-(5'-phospho-D-ribitylamino)uracil. 5-Amino-6-(5'-phospho-D-ribitylamino)uracil + NADP+ <=> 5-Amino-6-(5'-phosphoribosylamino)uracil + NADPH + H+ (R03458, EC 1.1.1.193). Catalysed by diaminohydroxyphosphoribosylaminopyrimidine deaminase / 5-amino-6-(5-phosphoribosylamino)uracil reductase: HIB_10820.
Step 4: 5-Amino-6-(5'-phospho-D-ribitylamino)uracil => 5-Amino-6-(1-D-ribitylamino)uracil. Reaction R07280. No gene is listed for this step.
Step 5: New starting compound: D-Ribulose 5-phosphate => L-3,4-Dihydroxybutan-2-one 4-phosphate. D-Ribulose 5-phosphate <=> L-3,4-Dihydroxybutan-2-one 4-phosphate + Formate (R07281, EC 4.1.99.12). Catalysed by 3,4-dihydroxy 2-butanone 4-phosphate synthase: HIB_08950.
Step 6: 5-Amino-6-(1-D-ribitylamino)uracil + L-3,4-Dihydroxybutan-2-one 4-phosphate => 6,7-Dimethyl-8-(D-ribityl)lumazine. 5-Amino-6-(1-D-ribitylamino)uracil + L-3,4-Dihydroxybutan-2-one 4-phosphate <=> 6,7-Dimethyl-8-(D-ribityl)lumazine + 2 H2O + Orthophosphate (R04457, EC 2.5.1.78). Catalysed by 6,7-dimethyl-8-ribityllumazine synthase: HIB_14580.
Step 7: 6,7-Dimethyl-8-(D-ribityl)lumazine => Riboflavin. 2 6,7-Dimethyl-8-(D-ribityl)lumazine <=> Riboflavin + 5-Amino-6-(1-D-ribitylamino)uracil (R00066, EC 2.5.1.9). Catalysed by riboflavin synthase: HIB_17930.
Step 8: Riboflavin => FMN. ATP + Riboflavin <=> ADP + FMN (R00549, EC 2.7.1.26). Catalysed by riboflavin kinase / FMN adenylyltransferase: HIB_11020.
Step 9: FMN => FAD. ATP + FMN <=> Diphosphate + FAD (R00161, EC 2.7.7.2). Catalysed by riboflavin kinase / FMN adenylyltransferase: HIB_11020.

Menaquinone biosynthesis, chorismate (+ polyprenyl-PP) => menaquinol (module M00116, partly present):
Step 1: Chorismate <=> Isochorismate (R01717, EC 5.4.4.2). Catalysed by menaquinone-specific isochorismate synthase: HIB_04020.
Step 2: Isochorismate => 2-Succinyl-5-enolpyruvyl-6-hydroxy-3-cyclohexene-1-carboxylate. Isochorismate + 2-Oxoglutarate <=> 2-Succinyl-5-enolpyruvyl-6-hydroxy-3-cyclohexene-1-carboxylate + CO2 (R08165, EC 2.2.1.9). Catalysed by 2-succinyl-5-enolpyruvyl-6-hydroxy-3-cyclohexene-1-carboxylate synthase: HIB_04010.
Step 3: 2-Succinyl-5-enolpyruvyl-6-hydroxy-3-cyclohexene-1-carboxylate => (1R,6R)-6-Hydroxy-2-succinylcyclohexa-2,4-diene-1-carboxylate. 2-Succinyl-5-enolpyruvyl-6-hydroxy-3-cyclohexene-1-carboxylate <=> (1R,6R)-6-Hydroxy-2-succinylcyclohexa-2,4-diene-1-carboxylate + Pyruvate (R08166, EC 4.2.99.20). Catalysed by 2-succinyl-6-hydroxy-2,4-cyclohexadiene-1-carboxylate synthase: HIB_04000.
Step 4: (1R,6R)-6-Hydroxy-2-succinylcyclohexa-2,4-diene-1-carboxylate => 2-Succinylbenzoate. 2-Succinylbenzoate + H2O <=> (1R,6R)-6-Hydroxy-2-succinylcyclohexa-2,4-diene-1-carboxylate (R04031, EC 4.2.1.113). Catalysed by o-succinylbenzoate synthase: HIB_11070.
Step 5: 2-Succinylbenzoate => 2-Succinylbenzoyl-CoA. ATP + 2-Succinylbenzoate + CoA <=> AMP + Diphosphate + 2-Succinylbenzoyl-CoA (R04030, EC 6.2.1.26). Catalysed by o-succinylbenzoate---CoA ligase: HIB_02460.
Step 6: 2-Succinylbenzoyl-CoA => 1,4-Dihydroxy-2-naphthoyl-CoA. 2-Succinylbenzoyl-CoA <=> 1,4-Dihydroxy-2-naphthoyl-CoA + H2O (R07263, EC 4.1.3.36). Catalysed by naphthoate synthase: HIB_11060.
Step 7: 1,4-Dihydroxy-2-naphthoyl-CoA => 1,4-Dihydroxy-2-naphthoate. 1,4-Dihydroxy-2-naphthoyl-CoA + H2O <=> 1,4-Dihydroxy-2-naphthoate + CoA (R07262, EC 3.1.2.28). Catalysed by 1,4-dihydroxy-2-naphthoyl-CoA hydrolase: HIB_13190.
Step 8: 1,4-Dihydroxy-2-naphthoate + all-trans-Polyprenyl diphosphate => Demethylmenaquinol. all-trans-Polyprenyl diphosphate + 1,4-Dihydroxy-2-naphthoate <=> Demethylmenaquinol + Diphosphate + CO2 (R10757, EC 2.5.1.74). Catalysed by 1,4-dihydroxy-2-naphthoate polyprenyltransferase: HIB_06350.
Step 9: Demethylmenaquinol => Menaquinol. Reaction R09736. No gene is listed for this step.

De novo pyrimidine biosynthesis, glutamine (+ PRPP) => UMP (module M00051, partly present):
Step 1: L-Glutamine => Carbamoyl phosphate. Reaction R00575. No gene is listed for this step.
Step 2: Carbamoyl phosphate => N-Carbamoyl-L-aspartate. Reaction R01397. No gene is listed for this step.
Step 3: N-Carbamoyl-L-aspartate => (S)-Dihydroorotate. Reaction R01993. No gene is listed for this step.
Step 4: (S)-Dihydroorotate => Orotate. (S)-Dihydroorotate + Quinone <=> Orotate + Hydroquinone (R01868, EC 1.3.5.2). Catalysed by dihydroorotate dehydrogenase: HIB_15720.
Step 5: Orotate + 5-Phospho-alpha-D-ribose 1-diphosphate => Orotidine 5'-phosphate. Orotidine 5'-phosphate + Diphosphate <=> Orotate + 5-Phospho-alpha-D-ribose 1-diphosphate (R01870, EC 2.4.2.10). Catalysed by orotate phosphoribosyltransferase: HIB_03310.
Step 6: Orotidine 5'-phosphate => UMP. Orotidine 5'-phosphate <=> UMP + CO2 (R00965, EC 4.1.1.23). Catalysed by orotidine-5'-phosphate decarboxylase: HIB_13820.

C1-unit interconversion, prokaryotes (module M00140, partly present):
Step 1: Tetrahydrofolate => 5,10-Methylenetetrahydrofolate. 5,10-Methylenetetrahydrofolate + Glycine + H2O <=> Tetrahydrofolate + L-Serine (R00945, EC 2.1.2.1). Catalysed by glycine hydroxymethyltransferase: HIB_10220.
Step 2: 5,10-Methylenetetrahydrofolate <=> 5,10-Methenyltetrahydrofolate. 5,10-Methylenetetrahydrofolate + NADP+ <=> 5,10-Methenyltetrahydrofolate + NADPH (R01220, EC 1.5.1.5). Catalysed by methylenetetrahydrofolate dehydrogenase (NADP+) / methenyltetrahydrofolate cyclohydrolase: HIB_07370.
Step 3: 5,10-Methenyltetrahydrofolate <=> 10-Formyltetrahydrofolate. 5,10-Methenyltetrahydrofolate + H2O <=> 10-Formyltetrahydrofolate + H+ (R01655, EC 3.5.4.9). Catalysed by methylenetetrahydrofolate dehydrogenase (NADP+) / methenyltetrahydrofolate cyclohydrolase: HIB_07370.
Step 4: 10-Formyltetrahydrofolate => Tetrahydrofolate. Reaction R00943. No gene is listed for this step.

Thiamine biosynthesis, archaea, AIR (+ NAD+) => TMP/TPP (module M00896, partly present):
Step 1: Glycine + NAD+ => ADP-5-ethyl-4-methylthiazole-2-carboxylate. Reaction R12026. No gene is listed for this step.
Step 2: ADP-5-ethyl-4-methylthiazole-2-carboxylate => 2-(2-Carboxy-4-methylthiazol-5-yl)ethyl phosphate. Reaction R10711. No gene is listed for this step.
Step 3: New starting compound: Aminoimidazole ribotide => 4-Amino-2-methyl-5-(phosphooxymethyl)pyrimidine. Reaction R03472. No gene is listed for this step.
Step 4: 4-Amino-2-methyl-5-(phosphooxymethyl)pyrimidine => 4-Amino-5-hydroxymethyl-2-methylpyrimidine diphosphate. ATP + 4-Amino-2-methyl-5-(phosphooxymethyl)pyrimidine <=> ADP + 4-Amino-5-hydroxymethyl-2-methylpyrimidine diphosphate (R04509, EC 2.7.4.7). Catalysed by hydroxymethylpyrimidine/phosphomethylpyrimidine kinase: HIB_05270.
Step 5: 4-Amino-5-hydroxymethyl-2-methylpyrimidine diphosphate + 2-(2-Carboxy-4-methylthiazol-5-yl)ethyl phosphate => Thiamin monophosphate. 4-Amino-5-hydroxymethyl-2-methylpyrimidine diphosphate + 2-(2-Carboxy-4-methylthiazol-5-yl)ethyl phosphate <=> Thiamin monophosphate + Diphosphate + CO2 (R10712, EC 2.5.1.3). Catalysed by thiamine-phosphate pyrophosphorylase: HIB_05280.
Step 6: Thiamin monophosphate => Thiamin diphosphate. ATP + Thiamin monophosphate <=> ADP + Thiamin diphosphate (R00617, EC 2.7.4.16). Catalysed by thiamine-monophosphate kinase: HIB_14600.

Glutathione biosynthesis, glutamate => glutathione (module M00118, partly present):
Step 1: L-Glutamate => gamma-L-Glutamyl-L-cysteine. ATP + L-Glutamate + L-Cysteine <=> ADP + Orthophosphate + gamma-L-Glutamyl-L-cysteine (R00894, EC 6.3.2.2). Catalysed by glutamate---cysteine ligase: gshAB (HIB_00480).
Step 2: gamma-L-Glutamyl-L-cysteine => Glutathione. ATP + gamma-L-Glutamyl-L-cysteine + Glycine <=> ADP + Orthophosphate + Glutathione (R00497, EC 6.3.2.3). Catalysed by glutamate---cysteine ligase / glutathione synthase: gshAB.

Further reactions:
- Uroporphyrinogen III => Precorrin 2. 2 S-Adenosyl-L-methionine + Uroporphyrinogen III <=> 2 S-Adenosyl-L-homocysteine + Precorrin 2 (R03194, EC 2.1.1.107). Catalysed by uroporphyrin-III C-methyltransferase: HIB_07310.
- L-Glutamate => L-Glutamyl-tRNA(Glu). tRNA(Glu) + L-Glutamate + ATP <=> L-Glutamyl-tRNA(Glu) + Diphosphate + AMP (R05578, EC 6.1.1.17). Catalysed by glutamyl-tRNA synthetase: HIB_03930.
- Protoporphyrin => Heme. Protoporphyrin + Fe2+ <=> Heme + 2 H+ (R00310, EC 4.98.1.1). Catalysed by protoporphyrin/coproporphyrin ferrochelatase: HIB_13180.
- Adenylyl-[sulfur-carrier protein] => Thiocarboxy-[sulfur-carrier protein]. [Enzyme]-S-sulfanylcysteine + Adenylyl-[sulfur-carrier protein] + Reduced acceptor <=> AMP + Thiocarboxy-[sulfur-carrier protein] + [Enzyme]-cysteine + Acceptor (R07461, EC 2.8.1.4). Catalysed by tRNA uracil 4-sulfurtransferase: HIB_16430.
- Coproporphyrin III => Fe-coproporphyrin III. Fe-coproporphyrin III + 2 H+ <=> Coproporphyrin III + Fe2+ (R11329, EC 4.99.1.9). Catalysed by protoporphyrin/coproporphyrin ferrochelatase: HIB_13180.
- D-Fructose 6-phosphate => D-Mannose 6-phosphate. D-Mannose 6-phosphate <=> D-Fructose 6-phosphate (R00772, EC 5.3.1.8). Catalysed by mannose-6-phosphate isomerase: HIB_18880.
- D-Glucose 1-phosphate => UDP-glucose. UTP + D-Glucose 1-phosphate <=> Diphosphate + UDP-glucose (R00289, EC 2.7.7.9). Catalysed by UTP--glucose-1-phosphate uridylyltransferase: HIB_09450.
- 2-Oxo-3-hydroxy-4-phosphobutanoate <=> O-Phospho-4-hydroxy-L-threonine. O-Phospho-4-hydroxy-L-threonine + 2-Oxoglutarate <=> 2-Oxo-3-hydroxy-4-phosphobutanoate + L-Glutamate (R05085, EC 2.6.1.52). Catalysed by phosphoserine aminotransferase: HIB_13240.
- Pyridoxine phosphate => Pyridoxal phosphate. Pyridoxine phosphate + Oxygen <=> Hydrogen peroxide + Pyridoxal phosphate (R00278, EC 1.4.3.5). Catalysed by pyridoxamine 5'-phosphate oxidase: HIB_09960.
- L-Valine <=> 3-Methyl-2-oxobutanoic acid. L-Valine + 2-Oxoglutarate <=> 3-Methyl-2-oxobutanoic acid + L-Glutamate (R01214, EC 2.6.1.42). Catalysed by branched-chain amino acid aminotransferase: HIB_13510.
- 8-Amino-7-(carboxyamino)nonanoate => Dethiobiotin. 8-Amino-7-(carboxyamino)nonanoate + ATP <=> Dethiobiotin + ADP + Orthophosphate (R12934, EC 6.3.3.3). Catalysed by dethiobiotin synthetase: HIB_16530, HIB_17080.
- D-Ribose 5-phosphate + D-Glyceraldehyde 3-phosphate + L-Glutamine => Pyridoxal phosphate. D-Ribose 5-phosphate + D-Glyceraldehyde 3-phosphate + L-Glutamine <=> Pyridoxal phosphate + L-Glutamate + 3 H2O + Orthophosphate (R10089, EC 4.3.3.6). Catalysed by pyridoxal 5'-phosphate synthase pdxS subunit: HIB_18260; pyridoxal 5'-phosphate synthase pdxT subunit: HIB_18270.
- Chorismate => 4-Amino-4-deoxychorismate. Chorismate + L-Glutamine <=> 4-Amino-4-deoxychorismate + L-Glutamate (R01716, EC 2.6.1.85). Catalysed by para-aminobenzoate synthetase component II: HIB_13280; para-aminobenzoate synthetase component I: HIB_13270.
- 4-Amino-4-deoxychorismate => 4-Aminobenzoate. 4-Amino-4-deoxychorismate <=> 4-Aminobenzoate + Pyruvate (R05553, EC 4.1.3.38). Catalysed by 4-amino-4-deoxychorismate lyase: HIB_13260.
- Phylloquinone => Phylloquinol. Phylloquinone + NADH + H+ <=> Phylloquinol + NAD+ (R03816, EC 1.6.5.2). Catalysed by NAD(P)H dehydrogenase (quinone): HIB_17020.
- GTP => 7,8-Dihydroneopterin 3'-triphosphate. GTP + H2O <=> 7,8-Dihydroneopterin 3'-triphosphate + Formate (R00424, EC 3.5.4.16). Catalysed by GTP cyclohydrolase IA: HIB_16550.
- 7,8-Dihydroneopterin 3'-triphosphate => 6-Pyruvoyltetrahydropterin. 7,8-Dihydroneopterin 3'-triphosphate <=> 6-Pyruvoyltetrahydropterin + Triphosphate (R04286, EC 4.2.3.12). Catalysed by 6-pyruvoyltetrahydropterin/6-carboxytetrahydropterin synthase: HIB_13450.
- 4-Methyl-5-(2-phosphooxyethyl)thiazole + 4-Amino-5-hydroxymethyl-2-methylpyrimidine diphosphate => Thiamin monophosphate. 4-Amino-5-hydroxymethyl-2-methylpyrimidine diphosphate + 4-Methyl-5-(2-phosphooxyethyl)thiazole <=> Diphosphate + Thiamin monophosphate (R03223, EC 2.5.1.3). Catalysed by thiamine-phosphate pyrophosphorylase: HIB_05280.
- Menaquinone => Menaquinol. Menaquinone + H+ + NADH <=> Menaquinol + NAD+ (R02964, EC 1.6.5.2). Catalysed by NAD(P)H dehydrogenase (quinone): HIB_17020.
- NAD+ => NADP+. ATP + NAD+ <=> ADP + NADP+ (R00104, EC 2.7.1.23). Catalysed by NAD+ kinase: HIB_00640.
- Dihydrofolate <=> Folate. Dihydrofolate + NAD+ <=> Folate + NADH + H+ (R02235, EC 1.5.1.3). Catalysed by dihydrofolate reductase: HIB_10320.
- Folate => Tetrahydrofolate. Tetrahydrofolate + 2 NAD+ <=> Folate + 2 NADH + 2 H+ (R00937, EC 1.5.1.3). Catalysed by dihydrofolate reductase: HIB_10320.
- Tetrahydrofolate <=> THF-L-glutamate. ATP + Tetrahydrofolate + L-Glutamate <=> ADP + Orthophosphate + THF-L-glutamate (R00942, EC 6.3.2.17). Catalysed by dihydrofolate synthase / folylpolyglutamate synthase: HIB_14160.
- Folate => Tetrahydrofolate. Tetrahydrofolate + 2 NADP+ <=> Folate + 2 NADPH + 2 H+ (R00940, EC 1.5.1.3). Catalysed by dihydrofolate reductase: HIB_10320.
- Dihydrofolate <=> Folate. Dihydrofolate + NADP+ <=> Folate + NADPH + H+ (R02236, EC 1.5.1.3). Catalysed by dihydrofolate reductase: HIB_10320.
- Thiamine => 5-(2-Hydroxyethyl)-4-methylthiazole + 4-Amino-5-hydroxymethyl-2-methylpyrimidine. Thiamine + H2O <=> 4-Amino-5-hydroxymethyl-2-methylpyrimidine + 5-(2-Hydroxyethyl)-4-methylthiazole + H+ (R02133, EC 3.5.99.2). Catalysed by thiaminase (transcriptional activator TenA): HIB_04700.
- 4-Amino-5-hydroxymethyl-2-methylpyrimidine => 4-Amino-2-methyl-5-(phosphooxymethyl)pyrimidine. ATP + 4-Amino-5-hydroxymethyl-2-methylpyrimidine <=> ADP + 4-Amino-2-methyl-5-(phosphooxymethyl)pyrimidine (R03471, EC 2.7.1.49). Catalysed by hydroxymethylpyrimidine/phosphomethylpyrimidine kinase: HIB_05270.
- 5-(2-Hydroxyethyl)-4-methylthiazole => 4-Methyl-5-(2-phosphooxyethyl)thiazole. ATP + 5-(2-Hydroxyethyl)-4-methylthiazole <=> ADP + 4-Methyl-5-(2-phosphooxyethyl)thiazole (R04448, EC 2.7.1.50). Catalysed by hydroxyethylthiazole kinase: HIB_05260.
- Enzyme N6-(dihydrolipoyl)lysine <=> Enzyme N6-(lipoyl)lysine. Enzyme N6-(dihydrolipoyl)lysine + NAD+ <=> Enzyme N6-(lipoyl)lysine + NADH + H+ (R07618, EC 1.8.1.4). Catalysed by dihydrolipoyl dehydrogenase: HIB_13890.
- Pyridoxal <=> Pyridoxal phosphate. ATP + Pyridoxal <=> ADP + Pyridoxal phosphate (R00174, EC 2.7.1.35). Catalysed by pyridoxine kinase: HIB_05160.
- L-Methionine => S-Adenosyl-L-methionine. Orthophosphate + Diphosphate + S-Adenosyl-L-methionine <=> ATP + L-Methionine + H2O (R00177, EC 2.5.1.6). Catalysed by S-adenosylmethionine synthetase: HIB_13290.
- Pyridoxine <=> Pyridoxine phosphate. ATP + Pyridoxine <=> ADP + Pyridoxine phosphate (R01909, EC 2.7.1.35). Catalysed by pyridoxine kinase: HIB_05160.
- L-Cysteine => [Enzyme]-S-sulfanylcysteine. [Enzyme]-cysteine + L-Cysteine <=> [Enzyme]-S-sulfanylcysteine + L-Alanine (R07460, EC 2.8.1.7). Catalysed by cysteine desulfurase: HIB_04890.
- 7,8-Dihydrobiopterin => Tetrahydrobiopterin. Tetrahydrobiopterin + NADP+ <=> 7,8-Dihydrobiopterin + NADPH + H+ (R11765, EC 1.5.1.3). Catalysed by dihydrofolate reductase: HIB_10320.
- THF-polyglutamate <=> THF-polyglutamate. ATP + THF-polyglutamate(n) + L-Glutamate <=> ADP + Orthophosphate + THF-polyglutamate(n+1) (R04241, EC 6.3.2.17). Catalysed by dihydrofolate synthase / folylpolyglutamate synthase: HIB_14160.

Modules complete in this genome:
- Tetrahydrofolate biosynthesis, GTP => THF (M00126)
- Adenine ribonucleotide biosynthesis, IMP => ADP,ATP (M00049)
- Pyrimidine ribonucleotide biosynthesis, UMP => UDP/UTP,CDP/CTP (M00052)
- Coenzyme A biosynthesis, pantothenate => CoA (M00120)
- Biotin biosynthesis, pimeloyl-ACP/CoA => biotin (M00123)
- Pimeloyl-ACP biosynthesis, BioC-BioH pathway, malonyl-ACP => pimeloyl-ACP (M00572)
- Lipoic acid biosynthesis, plants and bacteria, octanoyl-ACP => dihydrolipoyl-E2/H (M00881)
- Molybdenum cofactor biosynthesis, GTP => molybdenum cofactor (M00880)
- Pyridoxal phosphate biosynthesis, R5P + glyceraldehyde-3P + glutamine => pyridoxal-P (M00916)
